Cardiolipin Biosynthesis CL(20:4(5Z,8Z,11Z,14Z)/20:4(5Z,8Z,11Z,14Z)/20:4(5Z,8Z,11Z,14Z)/20:4(8Z,11Z,14Z,17Z)) (SMP0100012, PW101035)

Organism: Drosophila melanogaster
Category: Metabolite Pathway / Metabolic

Description:
Cardiolipin (CL) is an important component of the inner mitochondrial membrane where it constitutes about 20% of the total lipid composition. It is essential for the optimal function of numerous enzymes that are involved in mitochondrial energy metabolism (Wikipedia). Cardiolipin biosynthesis occurs mainly in the mitochondria, but there also exists an alternative synthesis route for CDP-diacylglycerol that takes place in the endoplasmic reticulum. This second route may supplement this pathway. All membrane-localized enzymes are coloured dark green in the image. First, dihydroxyacetone phosphate (or glycerone phosphate) from glycolysis is used by the cytosolic enzyme glycerol-3-phosphate dehydrogenase [NAD(+)] to synthesize sn-glycerol 3-phosphate. Second, the mitochondrial outer membrane enzyme glycerol-3-phosphate acyltransferase esterifies an acyl-group to the sn-1 position of sn-glycerol 3-phosphate to form 1-acyl-sn-glycerol 3-phosphate (lysophosphatidic acid or LPA). Third, the enzyme 1-acyl-sn-glycerol-3-phosphate acyltransferase converts LPA into phosphatidic acid (PA or 1,2-diacyl-sn-glycerol 3-phosphate) by esterifying an acyl-group to the sn-2 position of the glycerol backbone. PA is then transferred to the inner mitochondrial membrane to continue cardiolipin synthesis. Fourth, magnesium-dependent phosphatidate cytidylyltransferase catalyzes the conversion of PA into CDP-diacylglycerol. Fifth, CDP-diacylglycerol--glycerol-3-phosphate 3-phosphatidyltransferase synthesizes phosphatidylglycerophosphate (PGP). Sixth, phosphatidylglycerophosphatase and protein-tyrosine phosphatase dephosphorylates PGP to form phosphatidylglycerol (PG). Last, cardiolipin synthase catalyzes the synthesis of cardiolipin by transferring a phosphatidyl group from a second CDP-diacylglycerol to PG. It requires a divalent metal cation cofactor.

Reactions and transport:
1. NADH + Dihydroxyacetone phosphate + Hydrogen Ion => NAD + Glycerol 3-phosphate; enzyme: Glycerol-3-phosphate dehydrogenase [NAD(+)], cytoplasmic (Gpdh)
2. Arachidonyl-CoA + Glycerol 3-phosphate => Coenzyme A + LPA(20:4(5Z,8Z,11Z,14Z)/0:0); enzyme: BcDNA.GH07066 (mino)
3. LPA(20:4(5Z,8Z,11Z,14Z)/0:0) + Arachidonyl-CoA => Coenzyme A + PA(20:4(5Z,8Z,11Z,14Z)/20:4(5Z,8Z,11Z,14Z)); enzyme: 1-acyl-sn-glycerol-3-phosphate acyltransferase (Agpat1)
4. Transport: PA(20:4(5Z,8Z,11Z,14Z)/20:4(5Z,8Z,11Z,14Z)) [Mitochondrial Outer Membrane] => PA(20:4(5Z,8Z,11Z,14Z)/20:4(5Z,8Z,11Z,14Z)) [Mitochondrial Inner Membrane]
5. Cytidine triphosphate + PA(20:4(5Z,8Z,11Z,14Z)/20:4(5Z,8Z,11Z,14Z)) => Pyrophosphate + CDP-DG(20:4(5Z,8Z,11Z,14Z)/20:4(5Z,8Z,11Z,14Z)); enzyme: Phosphatidate cytidylyltransferase (CdsA-RA); EC 2.7.7.41
6. CDP-DG(20:4(5Z,8Z,11Z,14Z)/20:4(5Z,8Z,11Z,14Z)) + Glycerol 3-phosphate => Cytidine monophosphate + PGP(20:4(5Z,8Z,11Z,14Z)/20:4(5Z,8Z,11Z,14Z)); enzyme: CDP-diacylglycerol--glycerol-3-phosphate 3-phosphatidyltransferase (PL D); EC 2.7.8.5
7. Water + PGP(20:4(5Z,8Z,11Z,14Z)/20:4(5Z,8Z,11Z,14Z)) => Phosphate + PG(20:4(5Z,8Z,11Z,14Z)/20:4(5Z,8Z,11Z,14Z)); enzyme: Phosphatidylglycerophosphatase and protein-tyrosine phosphatase 1 (PTPMT1)
8. PG(20:4(5Z,8Z,11Z,14Z)/20:4(5Z,8Z,11Z,14Z)) + CDP-DG(20:4(5Z,8Z,11Z,14Z)/20:4(8Z,11Z,14Z,17Z)) => Cytidine monophosphate + CL(20:4(5Z,8Z,11Z,14Z)/20:4(5Z,8Z,11Z,14Z)/20:4(5Z,8Z,11Z,14Z)/20:4(8Z,11Z,14Z,17Z)); enzyme: Probable cardiolipin synthase (CMP-forming) (CLS)

Linked pathways:
Glycolysis via Dihydroxyacetone phosphate

Proteins:
Phosphatidate cytidylyltransferase (CdsA-RA, B6IDT4); BcDNA.GH07066 (mino, Q9Y137); 1-acyl-sn-glycerol-3-phosphate acyltransferase (Agpat1, Q9VYJ4); Glycerol-3-phosphate dehydrogenase [NAD(+)], cytoplasmic (Gpdh, Q9VML0); CDP-diacylglycerol--glycerol-3-phosphate 3-phosphatidyltransferase (PL D, Q9VE36); Phosphatidylglycerophosphatase and protein-tyrosine phosphatase 1 (PTPMT1, Q9VCI6); Probable cardiolipin synthase (CMP-forming) (CLS, Q9VBN4)

Metabolites:
Arachidonyl-CoA; CDP-DG(20:4(5Z,8Z,11Z,14Z)/20:4(5Z,8Z,11Z,14Z)); CDP-DG(20:4(5Z,8Z,11Z,14Z)/20:4(8Z,11Z,14Z,17Z)); CL(20:4(5Z,8Z,11Z,14Z)/20:4(5Z,8Z,11Z,14Z)/20:4(5Z,8Z,11Z,14Z)/20:4(8Z,11Z,14Z,17Z)); Coenzyme A; Cytidine monophosphate; Cytidine triphosphate; Dihydroxyacetone phosphate; Glycerol 3-phosphate; Hydrogen Ion; LPA(20:4(5Z,8Z,11Z,14Z)/0:0); NAD; NADH; PA(20:4(5Z,8Z,11Z,14Z)/20:4(5Z,8Z,11Z,14Z)); PG(20:4(5Z,8Z,11Z,14Z)/20:4(5Z,8Z,11Z,14Z)); PGP(20:4(5Z,8Z,11Z,14Z)/20:4(5Z,8Z,11Z,14Z)); Phosphate; Pyrophosphate; Water

References:
PMID 21676256, PMID 22409430, PMID 21985965, PMID 10731132, PMID 12537568, PMID 12537572